Path2Models BMID000000140477: Reactions with no subsystem (part 4 of 6)
Organism: Sphingobium sp. SYK-6
778 reactions and 548 genes.

383. MNXR61450_i, EC 1.11.1.15
   [protein]-disulfide + H2O + a primary alcohol ⇌ alkyl hydroperoxide + 2 peptidyl-cysteine  (intracellular)
   Genes: MetaCyc_GI2Q_1401_MONOMER or MetaCyc_GI2Q_2401_MONOMER or MetaCyc_GI2Q_3416_MONOMER

384. phosphate-monoester phosphohydrolase, EC 3.1.3.1, 3.1.3.2
   a primary alcohol + phosphate ⇌ phosphate monoester (0) + H2O  (intracellular)
   Genes: MetaCyc_GI2Q_738_MONOMER or MetaCyc_GI2Q_1739_MONOMER or MetaCyc_GI2Q_2840_MONOMER or MetaCyc_GI2Q_3046_MONOMER or MetaCyc_GI2Q_3136_MONOMER
   KEGG R00626

385. MNXR63615_i, EC 1.1.1.-
   H(+) + L-arabinono-1,4-lactone + NADPH ⇌ L-arabinopyranose + NADP(+)  (intracellular)

386. MNXR22677_i
   H(+) + N-acetyl-L-2-aminoadipate 6-phosphate + NADPH ⇌ N-acetyl-L-2-aminoadipate semialdehyde + NADP(+) + phosphate  (intracellular)
   Genes: MetaCyc_GI2Q_3335_MONOMER

387. MNXR23862_i, EC 1.3.1.39
   H(+) + NADPH + a crotonyl-[acp] ⇌ NADP(+) + a butyryl-[acp]  (intracellular)
   Genes: MetaCyc_GI2Q_267_MONOMER or MetaCyc_GI2Q_2571_MONOMER

388. MNXR23948_i, EC 1.3.1.9
   H(+) + NADH(2-) + a crotonyl-[acp] ⇌ a butyryl-[acp] + NAD(+)  (intracellular)

389. MNXR22914_i, EC 1.1.1.1
   H(+) + NADH(2-) + 3-methylthiopropanal ⇌ 3-methylthiopropanol + NAD(+)  (intracellular)
   Genes: MetaCyc_GI2Q_316_MONOMER or MetaCyc_GI2Q_986_MONOMER or MetaCyc_GI2Q_1723_MONOMER or MetaCyc_GI2Q_1911_MONOMER or MetaCyc_GI2Q_2125_MONOMER or MetaCyc_GI2Q_2845_MONOMER or MetaCyc_GI2Q_3523_MONOMER

390. Secondary_alcohol:NAD+ oxidoreductase, EC 1.1.1.1, 1.1.1.-
   H(+) + NADH(2-) + ketone ⇌ a secondary alcohol + NAD(+)  (intracellular)
   Genes: MetaCyc_GI2Q_316_MONOMER or MetaCyc_GI2Q_986_MONOMER or MetaCyc_GI2Q_1723_MONOMER or MetaCyc_GI2Q_1911_MONOMER or MetaCyc_GI2Q_2125_MONOMER or MetaCyc_GI2Q_2845_MONOMER or MetaCyc_GI2Q_3523_MONOMER
   KEGG R00624

391. MNXR21100_i, EC 1.1.1.1
   H(+) + NADH(2-) + 3-methoxy-4-hydroxyphenylglycolaldehyde ⇌ 3-methoxy-4-hydroxyphenylglycol + NAD(+)  (intracellular)
   Genes: MetaCyc_GI2Q_316_MONOMER or MetaCyc_GI2Q_986_MONOMER or MetaCyc_GI2Q_1723_MONOMER or MetaCyc_GI2Q_1911_MONOMER or MetaCyc_GI2Q_2125_MONOMER or MetaCyc_GI2Q_2845_MONOMER or MetaCyc_GI2Q_3523_MONOMER

392. RXN66-478
   phytol + NAD(+) ⇌ phytenal: C20H38O + NADH(2-) + H(+)  (intracellular)
   Genes: MetaCyc_GI2Q_316_MONOMER or MetaCyc_GI2Q_986_MONOMER or MetaCyc_GI2Q_1723_MONOMER or MetaCyc_GI2Q_1911_MONOMER or MetaCyc_GI2Q_2125_MONOMER or MetaCyc_GI2Q_2845_MONOMER or MetaCyc_GI2Q_3523_MONOMER

393. 3-Methylbutanol:NAD(P) oxidoreductase, EC 1.1.1.1, 1.1.1.265
   H(+) + NADH(2-) + 3-methylbutanal ⇌ isoamylol + NAD(+)  (intracellular)
   Genes: MetaCyc_GI2Q_316_MONOMER or MetaCyc_GI2Q_986_MONOMER or MetaCyc_GI2Q_1723_MONOMER or MetaCyc_GI2Q_1911_MONOMER or MetaCyc_GI2Q_2125_MONOMER or MetaCyc_GI2Q_2845_MONOMER or MetaCyc_GI2Q_3523_MONOMER
   KEGG R05685

394. MNXR22689_i, EC 1.1.1.1
   H(+) + NADH(2-) + 3-indoleglycolaldehyde ⇌ NAD(+) + indole-3-glycol  (intracellular)
   Genes: MetaCyc_GI2Q_316_MONOMER or MetaCyc_GI2Q_986_MONOMER or MetaCyc_GI2Q_1723_MONOMER or MetaCyc_GI2Q_1911_MONOMER or MetaCyc_GI2Q_2125_MONOMER or MetaCyc_GI2Q_2845_MONOMER or MetaCyc_GI2Q_3523_MONOMER

395. RXN-13872
   NAD(+) ⇌ cyclic ADP-ribose: C15H20N5O13P2 + nicotinamide  (intracellular)

396. RXN-13873
   cyclic ADP-ribose: C15H20N5O13P2 + H2O ⇌ ADP-D-ribose + H(+)  (intracellular)

397. MNXR22890_i, EC 1.1.1.1
   H(+) + NADH(2-) + isobutyraldehyde ⇌ isobutanol + NAD(+)  (intracellular)
   Genes: MetaCyc_GI2Q_316_MONOMER or MetaCyc_GI2Q_986_MONOMER or MetaCyc_GI2Q_1723_MONOMER or MetaCyc_GI2Q_1911_MONOMER or MetaCyc_GI2Q_2125_MONOMER or MetaCyc_GI2Q_2845_MONOMER or MetaCyc_GI2Q_3523_MONOMER

398. MNXR22908_i, EC 1.1.1.1
   H(+) + NADH(2-) + 2-methylbutanal ⇌ 2-methylbutan-1-ol + NAD(+)  (intracellular)
   Genes: MetaCyc_GI2Q_316_MONOMER or MetaCyc_GI2Q_986_MONOMER or MetaCyc_GI2Q_1723_MONOMER or MetaCyc_GI2Q_1911_MONOMER or MetaCyc_GI2Q_2125_MONOMER or MetaCyc_GI2Q_2845_MONOMER or MetaCyc_GI2Q_3523_MONOMER

399. MNXR21032_i, EC 1.1.1.1
   H(+) + NADH(2-) + (5-hydroxyindol-3-yl)acetaldehyde ⇌ NAD(+) + 5-hydroxytryptophol  (intracellular)
   Genes: MetaCyc_GI2Q_316_MONOMER or MetaCyc_GI2Q_986_MONOMER or MetaCyc_GI2Q_1723_MONOMER or MetaCyc_GI2Q_1911_MONOMER or MetaCyc_GI2Q_2125_MONOMER or MetaCyc_GI2Q_2845_MONOMER or MetaCyc_GI2Q_3523_MONOMER

400. (S)-3-methyl-2-oxopentanoate:NAD+ 2-oxidoreductase (CoA-methylbutanoylating), EC 1.2.1.-, 1.2.1.25
   CoA + (S)-3-methyl-2-oxovalerate + NAD(+) ⇌ NADH(2-) + CO(2) + 2-methylbutanoyl-CoA  (intracellular)
   Genes: MetaCyc_GI2Q_76_MONOMER
   KEGG R03171

401. MNXR36760_i, EC 1.3.8.5
   an oxidized electron-transfer flavoprotein + 2-methylbutanoyl-CoA ⇌ a reduced electron-transfer flavoprotein + 2-methylbut-2-enoyl-CoA  (intracellular)

402. MNXR63858_i, EC 1.3.8.4
   an oxidized electron-transfer flavoprotein + isovaleryl-CoA ⇌ a reduced electron-transfer flavoprotein + 3-methylcrotonyl-CoA  (intracellular)
   Genes: MetaCyc_GI2Q_982_MONOMER

403. MNXR63112_i, EC 1.3.8.7
   an oxidized electron-transfer flavoprotein + decanoyl-CoA ⇌ a reduced electron-transfer flavoprotein + trans-dec-2-enoyl-CoA  (intracellular)
   Genes: MetaCyc_GI2Q_565_MONOMER or MetaCyc_GI2Q_769_MONOMER or MetaCyc_GI2Q_770_MONOMER or MetaCyc_GI2Q_1363_MONOMER or MetaCyc_GI2Q_1924_MONOMER

404. MNXR62459_i, EC 1.3.8.7
   an oxidized electron-transfer flavoprotein + a medium-chain 2,3,4-saturated fatty acyl CoA ⇌ a reduced electron-transfer flavoprotein + a medium-chain trans-2,3-dehydroacyl-CoA  (intracellular)
   Genes: MetaCyc_GI2Q_565_MONOMER or MetaCyc_GI2Q_769_MONOMER or MetaCyc_GI2Q_770_MONOMER or MetaCyc_GI2Q_1363_MONOMER or MetaCyc_GI2Q_1924_MONOMER

405. MNXR61857_i, EC 1.3.8.-
   an oxidized electron-transfer flavoprotein + a 2,3,4-saturated fatty acyl CoA ⇌ a reduced electron-transfer flavoprotein + a trans-2-enoyl-CoA  (intracellular)
   Genes: MetaCyc_GI2Q_565_MONOMER or MetaCyc_GI2Q_769_MONOMER or MetaCyc_GI2Q_770_MONOMER or MetaCyc_GI2Q_1363_MONOMER or MetaCyc_GI2Q_1924_MONOMER

406. MNXR20180_i, EC 1.3.8.1
   crotonoyl-CoA(4-) + a reduced electron-transfer flavoprotein ⇌ an oxidized electron-transfer flavoprotein + butanoyl-CoA  (intracellular)

407. MNXR24757_i, EC 1.5.8.3
   H2O + an oxidized electron-transfer flavoprotein + sarcosine ⇌ a reduced electron-transfer flavoprotein + glycine + formaldehyde  (intracellular)

408. methanol:hydrogen-peroxide oxidoreductase, EC 1.11.1.21, 1.11.1.6, 1.11.1.7
   2 H2O + formaldehyde ⇌ methanol + hydrogen peroxide  (intracellular)
   Genes: SLG_10700 or SLG_25520
   KEGG R00602

409. MNXR62233_i
   H2O + 4-carboxy-2-hydroxy-6-methoxy-6-oxohexa-2,4-dienoate ⇌ H(+) + methanol + 4-oxalomesaconate (keto form)  (intracellular)

410. MNXR21002_i, EC 3.1.1.1
   H(+) + methanol + indole-3-acetate ⇌ methyl indole-3-acetate + H2O  (intracellular)
   Genes: MetaCyc_GI2Q_1909_MONOMER

411. MNXR62209_i, EC 3.1.1.1
   H2O + methyl (-)-jasmonate ⇌ H(+) + methanol + jasmonate  (intracellular)
   Genes: MetaCyc_GI2Q_1909_MONOMER

412. MNXR24752_i, EC 3.1.1.1
   H(+) + methanol + salicylate ⇌ methyl salicylate + H2O  (intracellular)
   Genes: MetaCyc_GI2Q_1909_MONOMER

413. RXN-13747
   4-oxalomesaconate (keto form) ⇌ (1E)-4-oxobut-1-ene-1,2,4-tricarboxylate  (intracellular)

414. MNXR21092_i
   H2O + formaldehyde + 2,2',3-trihydroxy-3'-methoxy-5,5'-dicarboxybiphenyl + NAD(+) ⇌ H(+) + NADH(2-) + 5,5'-dehydrodivanillate + dioxygen  (intracellular)
   Genes: MetaCyc_GI2Q_783_MONOMER

415. MNXR61443_i, EC 1.1.1.178
   H(+) + NADH(2-) + 2-methylacetoacetyl-CoA(4-) ⇌ 2-methyl-3-hydroxybutyryl-CoA + NAD(+)  (intracellular)

416. MNXR64201_i, EC 4.2.1.17
   H2O + 2-methylbut-2-enoyl-CoA ⇌ 2-methyl-3-hydroxybutyryl-CoA  (intracellular)
   Genes: MetaCyc_GI2Q_773_MONOMER or MetaCyc_GI2Q_1614_MONOMER or MetaCyc_GI2Q_2510_MONOMER or MetaCyc_GI2Q_3550_MONOMER

417. MNXR26379_i, EC 1.17.1.4
   2 H(+) + NADH(2-) + urate ⇌ 9H-xanthine + H2O + NAD(+)  (intracellular)
   Genes: MetaCyc_GI2Q_2748_MONOMER

418. acyl-[acyl-carrier-protein]:NAD+ oxidoreductase, EC 1.3.1.9
   H(+) + NADH(2-) + a trans-2-enoyl-[acyl-carrier protein] ⇌ NAD(+) + acyl-[acyl-carrier protein]  (intracellular)
   Genes: MetaCyc_GI2Q_267_MONOMER or MetaCyc_GI2Q_2571_MONOMER
   KEGG R01403

419. Acyl-[acyl-carrier protein]:NADP+ oxidoreductase, EC 1.3.1.10, 1.3.1.39
   H(+) + a trans-2-enoyl-[acyl-carrier protein] + NADPH ⇌ NADP(+) + acyl-[acyl-carrier protein]  (intracellular)
   Genes: MetaCyc_GI2Q_267_MONOMER or MetaCyc_GI2Q_2571_MONOMER
   KEGG R01404

420. MNXR23869_i, EC 1.3.1.39
   H(+) + NADPH + a trans oct-2-enoyl-[acp] ⇌ NADP(+) + an octanoyl-[acp]  (intracellular)
   Genes: MetaCyc_GI2Q_267_MONOMER or MetaCyc_GI2Q_2571_MONOMER

421. MNXR23950_i, EC 1.3.1.9
   H(+) + NADH(2-) + a trans oct-2-enoyl-[acp] ⇌ an octanoyl-[acp] + NAD(+)  (intracellular)

422. MNXR23952_i, EC 1.3.1.9
   H(+) + NADH(2-) + a trans dodec-2-enoyl-[acp] ⇌ a dodecanoyl-[acp] + NAD(+)  (intracellular)

423. MNXR23876_i, EC 1.3.1.39
   H(+) + NADPH + a trans dodec-2-enoyl-[acp] ⇌ NADP(+) + a dodecanoyl-[acp]  (intracellular)
   Genes: MetaCyc_GI2Q_267_MONOMER or MetaCyc_GI2Q_2571_MONOMER

424. MNXR23866_i, EC 1.3.1.39
   H(+) + NADPH + a trans hex-2-enoyl-[acp] ⇌ NADP(+) + a hexanoyl-[acp]  (intracellular)
   Genes: MetaCyc_GI2Q_267_MONOMER or MetaCyc_GI2Q_2571_MONOMER

425. MNXR23949_i, EC 1.3.1.9
   H(+) + NADH(2-) + a trans hex-2-enoyl-[acp] ⇌ a hexanoyl-[acp] + NAD(+)  (intracellular)

426. MNXR23934_i, EC 1.3.1.9
   H(+) + NADH(2-) + a trans-octadec-2-enoyl-[acp] ⇌ a stearoyl-[acp] + NAD(+)  (intracellular)

427. MNXR63775_i, EC 3.1.2.14
   H2O + a stearoyl-[acp] ⇌ H(+) + stearate + holo-[acyl-carrier protein]  (intracellular)

428. RXN3O-1803
   a palmitoyl-[acp] + a malonyl-[acp] ⇌ a 3-oxo-stearoyl-[acp] + CO(2) + holo-[acyl-carrier protein]  (intracellular)

429. MNXR63788_i, EC 2.3.1.41
   H(+) + a palmitoyl-[acp] + malonyl-CoA ⇌ a 3-oxo-stearoyl-[acp] + CoA + CO(2)  (intracellular)

430. MNXR61463_i, EC 1.2.4.4
   H(+) + 3-methyl-2-oxobutanoate + an [apo BCAA dehydrogenase E2 protein] N6-lipoyl-L-lysine ⇌ an [apo BCAA dehydrogenase E2 protein] N6-S-[2-methylpropanoyl]dihydrolipoyl-L-lysine + CO(2)  (intracellular)
   Genes: MetaCyc_GI2Q_972_MONOMER or MetaCyc_GI2Q_973_MONOMER

431. MNXR19382_i, EC 2.3.1.168
   isobutyryl-CoA + an [apo BCAA dehydrogenase E2 protein] N6-dihydrolipoyl-L-lysine ⇌ an [apo BCAA dehydrogenase E2 protein] N6-S-[2-methylpropanoyl]dihydrolipoyl-L-lysine + CoA  (intracellular)
   Genes: MetaCyc_GI2Q_972_MONOMER or MetaCyc_GI2Q_973_MONOMER or MetaCyc_GI2Q_974_MONOMER

432. MNXR22886_i, EC 4.1.1.72
   H(+) + 3-methyl-2-oxobutanoate ⇌ CO(2) + isobutyraldehyde  (intracellular)

433. MNXR55115_i, EC 3.5.1.6
   H(+) + H(+) + 3-ureido-isobutyrate + H2O ⇌ CO(2) + NH4(+) + (R)-3-aminoisobutyric acid zwitterion  (intracellular)
   Genes: MetaCyc_GI2Q_3037_MONOMER

434. MNXR63219_i
   H(+) + a 2(R)-hydroperoxy fatty acid ⇌ CO(2) + H2O + fatty aldehyde  (intracellular)

435. MNXR62871_i, EC 4.1.1.-
   H(+) + 3-oxo monocarboxylic acid ⇌ CO(2) + methyl ketone  (intracellular)

436. MNXR36778_i, EC 2.3.1.179
   a 3-oxo-cis-vaccenoyl-[acp] + CO(2) + holo-[acyl-carrier protein] ⇌ a palmitoleoyl-[acp] + a malonyl-[acp]  (intracellular)

437. MNXR62017_i, EC 2.3.1.39
   H(+) + holo-[acyl-carrier protein] + malonyl-CoA ⇌ CoA + a malonyl-[acp]  (intracellular)
   Genes: MetaCyc_GI2Q_2163_MONOMER

438. MNXR23978_i, EC 4.1.1.87
   H(+) + a malonate decarboxylase (malonyl form) ⇌ CO(2) + a malonate decarboxylase (acetyl form)  (intracellular)

439. MNXR23977_i, EC 2.3.1.187
   malonate(2-) + a malonate decarboxylase (acetyl form) ⇌ acetate + a malonate decarboxylase (malonyl form)  (intracellular)

440. MNXR63809_i, EC 2.3.1.-
   holo-[acyl-carrier protein] + malonyl-CoA ⇌ CoA + a malonate decarboxylase (malonyl form)  (intracellular)
   Genes: MetaCyc_GI2Q_2163_MONOMER

441. MNXR20224_i, EC 6.2.1.22
   acetate + ATP + a [citrate-lyase] (thiol form) ⇌ diphosphate(3-) + AMP + a [citrate-lyase] (acetyl form)  (intracellular)

442. MNXR19391_i, EC 2.3.1.49
   S-acetylphosphopantotheine(2-) + a [citrate-lyase] (thiol form) ⇌ D-pantetheine 4'-phosphate + a [citrate-lyase] (acetyl form)  (intracellular)

443. MNXR20227_i, EC 3.1.2.16
   6 H2O + a [citrate-lyase] (acetyl form) ⇌ 6 acetate + a [citrate-lyase] (thiol form)  (intracellular)

444. MNXR20058_i, EC 6.3.4.9
   diphosphate(3-) + AMP + [methylmalonyl-CoA:pyruvate carboxytransferase] ⇌ a apo-[methylmalonyl-CoA:pyruvate carboxytransferase] + ATP + biotin  (intracellular)
   Genes: MetaCyc_GI2Q_2341_MONOMER

445. MNXR1994_i, EC 6.2.1.3
   caprate + CoA + ATP ⇌ diphosphate(3-) + AMP + decanoyl-CoA  (intracellular)
   Genes: MetaCyc_GI2Q_157_MONOMER or MetaCyc_GI2Q_772_MONOMER or MetaCyc_GI2Q_2190_MONOMER or MetaCyc_GI2Q_2286_MONOMER or MetaCyc_GI2Q_3344_MONOMER or MetaCyc_GI2Q_3549_MONOMER

446. MNXR2010_i, EC 6.2.1.3
   diphosphate(3-) + AMP + oleoyl-CoA(4-) ⇌ CoA + ATP + oleate  (intracellular)
   Genes: MetaCyc_GI2Q_157_MONOMER or MetaCyc_GI2Q_772_MONOMER or MetaCyc_GI2Q_2190_MONOMER or MetaCyc_GI2Q_2286_MONOMER or MetaCyc_GI2Q_3344_MONOMER or MetaCyc_GI2Q_3549_MONOMER

447. MNXR22988_i, EC 6.2.1.3
   diphosphate(3-) + AMP + acyl-CoA ⇌ CoA + ATP + oleate  (intracellular)
   Genes: MetaCyc_GI2Q_157_MONOMER or MetaCyc_GI2Q_772_MONOMER or MetaCyc_GI2Q_2190_MONOMER or MetaCyc_GI2Q_2286_MONOMER or MetaCyc_GI2Q_3344_MONOMER or MetaCyc_GI2Q_3549_MONOMER

448. MNXR22237_i, EC 3.1.1.1
   H2O + an all-trans-retinyl ester ⇌ oleate + all-trans-retinol  (intracellular)
   Genes: MetaCyc_GI2Q_1909_MONOMER

449. MNXR64146_i, EC 6.2.1.-
   diphosphate(3-) + AMP + a (R)-2-hydroxy straight chain 2,3,4-saturated fatty acyl CoA ⇌ CoA + ATP + a (R)-2-hydroxy straight chain 2,3,4-saturated fatty acid  (intracellular)

450. MNXR62726_i, EC 6.2.1.3
   diphosphate(3-) + AMP + eicosapentaenoyl-CoA ⇌ CoA + all-cis-5,8,11,14,17-icosapentaenoate + ATP  (intracellular)
   Genes: MetaCyc_GI2Q_157_MONOMER or MetaCyc_GI2Q_772_MONOMER or MetaCyc_GI2Q_2190_MONOMER or MetaCyc_GI2Q_2286_MONOMER or MetaCyc_GI2Q_3344_MONOMER or MetaCyc_GI2Q_3549_MONOMER

451. MNXR62670_i, EC 6.2.1.3
   2 H(+) + 3-oxocholest-4-en-26-oate + CoA + ATP ⇌ diphosphate(3-) + AMP + 3-oxocholest-4-en-26-oyl-CoA  (intracellular)
   Genes: MetaCyc_GI2Q_157_MONOMER or MetaCyc_GI2Q_772_MONOMER or MetaCyc_GI2Q_2190_MONOMER or MetaCyc_GI2Q_2286_MONOMER or MetaCyc_GI2Q_3344_MONOMER or MetaCyc_GI2Q_3549_MONOMER

452. MNXR55347_i, EC 6.2.1.3
   diphosphate(3-) + AMP + α-linolenoyl-CoA ⇌ CoA + ATP + alpha-linolenate  (intracellular)
   Genes: MetaCyc_GI2Q_157_MONOMER or MetaCyc_GI2Q_772_MONOMER or MetaCyc_GI2Q_2190_MONOMER or MetaCyc_GI2Q_2286_MONOMER or MetaCyc_GI2Q_3344_MONOMER or MetaCyc_GI2Q_3549_MONOMER

453. MNXR22341_i, EC 6.2.1.3
   diphosphate(3-) + AMP + 3-[(3aS,4S,7aS)-7a-methyl-1,5-dioxo-octahydro-1H-inden-4-yl]propanoyl-CoA ⇌ CoA + ATP + 9,17-dioxo-1,2,3,4,10,19-hexanorandrostan-5-oate  (intracellular)
   Genes: MetaCyc_GI2Q_157_MONOMER or MetaCyc_GI2Q_772_MONOMER or MetaCyc_GI2Q_2190_MONOMER or MetaCyc_GI2Q_2286_MONOMER or MetaCyc_GI2Q_3344_MONOMER or MetaCyc_GI2Q_3549_MONOMER

454. MNXR2015_i, EC 6.2.1.3
   diphosphate(3-) + AMP + linoleoyl-CoA(4-) ⇌ CoA + linoleate + ATP  (intracellular)
   Genes: MetaCyc_GI2Q_157_MONOMER or MetaCyc_GI2Q_772_MONOMER or MetaCyc_GI2Q_2190_MONOMER or MetaCyc_GI2Q_2286_MONOMER or MetaCyc_GI2Q_3344_MONOMER or MetaCyc_GI2Q_3549_MONOMER

455. RXN66-483
   a 2-methyl branched 2,3,4-saturated fatty acid: + CoA + ATP ⇌ a 2-methyl branched 2,3,4-saturated fatty acyl-CoA: + diphosphate(3-) + AMP  (intracellular)
   Genes: MetaCyc_GI2Q_157_MONOMER or MetaCyc_GI2Q_772_MONOMER or MetaCyc_GI2Q_2190_MONOMER or MetaCyc_GI2Q_2286_MONOMER or MetaCyc_GI2Q_3344_MONOMER or MetaCyc_GI2Q_3549_MONOMER

456. MNXR2041_i, EC 6.2.1.2, 6.2.1.3
   diphosphate(3-) + AMP + octanoyl-CoA(4-) ⇌ CoA + ATP + octanoate  (intracellular)
   Genes: MetaCyc_GI2Q_157_MONOMER or MetaCyc_GI2Q_772_MONOMER or MetaCyc_GI2Q_2190_MONOMER or MetaCyc_GI2Q_2286_MONOMER or MetaCyc_GI2Q_3344_MONOMER or MetaCyc_GI2Q_3549_MONOMER

457. MNXR63860_i, EC 2.7.7.77
   H(+) + MoO2-molybdopterin cofactor + GTP ⇌ diphosphate(3-) + Mo(VI)-molybdopterin guanine dinucleotide  (intracellular)
   Genes: MetaCyc_GI2Q_1302_MONOMER

458. 2,3-dihydroxybenzoate:L-serine ligase, EC 6.3.2.14
   3 H(+) + 6 diphosphate(3-) + 6 AMP + enterobactin ⇌ 6 ATP + 3 2,3-dihydroxybenzoate + 3 L-serine  (intracellular)
   Genes: MetaCyc_GI2Q_2587_MONOMER
   KEGG R07644

459. MNXR63929_i, EC 3.6.1.-
   H2O + messenger RNA ⇌ diphosphate(3-) + an mRNA with a 5'-monophosphate  (intracellular)
   Genes: MetaCyc_GI2Q_1786_MONOMER

460. MNXR21397_i, EC 6.3.1.-
   H(+) + diphosphate(3-) + N-acetylmuramoyl-L-alanyl-D-isoglutaminyl-N-(β-D-asparaginyl)-L-lysyl-D-alanyl-D-alanine-diphosphoundecaprenyl-N-acetylglucosamine + AMP ⇌ N-acetylmuramoyl-L-alanyl-D-isoglutaminyl-N-(β-D-asparatyl)-L-lysyl-D-alanyl-D-alanine-diphosphoundecaprenyl-N-acetylglucosamine + NH4(+) + ATP  (intracellular)
   Genes: MetaCyc_GI2Q_2576_MONOMER

461. MNXR37222_i, EC 2.5.1.61
   4 H(+) + H2O + 4 porphobilinogen(1-) ⇌ 4 H(+) + 4 NH4(+) + hydroxymethylbilane  (intracellular)
   Genes: MetaCyc_GI2Q_51_MONOMER

462. MNXR32575_i, EC 4.2.1.75
   H2O + uroporphyrinogen III(8-) ⇌ hydroxymethylbilane  (intracellular)
   Genes: MetaCyc_GI2Q_52_MONOMER

463. MNXR61515_i, EC 2.3.2.13
   an alkylamine + a [protein]-L-glutamine ⇌ NH4(+) + a protein-N5-alkylglutamine  (intracellular)
   Genes: MetaCyc_GI2Q_132_MONOMER or MetaCyc_GI2Q_2594_MONOMER

464. MNXR62931_i, EC 1.4.3.19
   H(+) + 2-iminoacetate + H2O ⇌ NH4(+) + glyoxylate  (intracellular)

465. MNXR3074_i, EC 4.1.3.1
   D-threo-isocitrate(3-) ⇌ succinate(2-) + glyoxylate  (intracellular)
   Genes: MetaCyc_GI2Q_938_MONOMER

466. MNXR22522_i
   2 H2O + acetyl-CoA(4-) ⇌ 5 H(+) + CoA + glyoxylate  (intracellular)

467. MNXR63861_i, EC 2.8.3.-
   propionate + succinyl-CoA ⇌ succinate(2-) + propanoyl-CoA  (intracellular)

468. MNXR62028_i, EC 2.3.1.9
   CoA + 2-methylacetoacetyl-CoA(4-) ⇌ acetyl-CoA(4-) + propanoyl-CoA  (intracellular)
   Genes: MetaCyc_GI2Q_2502_MONOMER or MetaCyc_GI2Q_2512_MONOMER or MetaCyc_GI2Q_3190_MONOMER or MetaCyc_GI2Q_3551_MONOMER

469. MNXR62625_i, EC 2.3.1.9
   CoA + β-ketovaleryl-CoA ⇌ acetyl-CoA(4-) + propanoyl-CoA  (intracellular)
   Genes: MetaCyc_GI2Q_2502_MONOMER or MetaCyc_GI2Q_2512_MONOMER or MetaCyc_GI2Q_3190_MONOMER or MetaCyc_GI2Q_3551_MONOMER

470. MNXR62082_i, EC 2.3.1.-
   phosphate + propanoyl-CoA ⇌ CoA + propanoyl phosphate  (intracellular)
   Genes: MetaCyc_GI2Q_688_MONOMER

471. MNXR62031_i, EC 4.1.1.41
   H(+) + (S)-methylmalonyl-CoA ⇌ CO(2) + propanoyl-CoA  (intracellular)
   Genes: MetaCyc_GI2Q_2506_MONOMER or MetaCyc_GI2Q_2513_MONOMER

472. MNXR63862_i, EC 4.1.1.41
   H(+) + (R)-methylmalonyl-CoA ⇌ CO(2) + propanoyl-CoA  (intracellular)
   Genes: MetaCyc_GI2Q_2506_MONOMER or MetaCyc_GI2Q_2513_MONOMER

473. MNXR64061_i, EC 6.4.1.3
   H(+) + 2-carboxyl-cerotoyl-CoA ⇌ hexacosanoyl-CoA + CO(2)  (intracellular)
   Genes: MetaCyc_GI2Q_2506_MONOMER or MetaCyc_GI2Q_2513_MONOMER

474. RXN-13870
   3-amino-4-hydroxybenzoate: C7H6NO3 + acetyl-CoA(4-) ⇌ 3-acetylamino-4-hydroxybenzoate: C9H8NO4 + CoA  (intracellular)
   Genes: MetaCyc_GI2Q_492_MONOMER

475. RXN-13871
   3-amino-4-hydroxybenzaldehyde + acetyl-CoA(4-) ⇌ 3-acetylamino-4-hydroxybenzaldehyde: C9H9NO3 + CoA  (intracellular)
   Genes: MetaCyc_GI2Q_492_MONOMER

476. MNXR61888_i, EC 2.3.1.5
   aromatic amine + acetyl-CoA(4-) ⇌ CoA + N-phenylacetamide  (intracellular)
   Genes: MetaCyc_GI2Q_492_MONOMER

477. Acetyl-CoA:N-hydroxyarylamine O-acetyltransferase, EC 2.3.1.118
   CoA + N-acetoxyarylamine ⇌ an N-hydroxy-arylamine + acetyl-CoA(4-)  (intracellular)
   Genes: MetaCyc_GI2Q_492_MONOMER
   KEGG R08386

478. MNXR61851_i, EC 2.3.1.9
   CoA + acetoacetyl-CoA ⇌ 2 acetyl-CoA(4-)  (intracellular)
   Genes: MetaCyc_GI2Q_2502_MONOMER or MetaCyc_GI2Q_2512_MONOMER or MetaCyc_GI2Q_3190_MONOMER or MetaCyc_GI2Q_3551_MONOMER

479. MNXR21332_i, EC 2.3.1.16
   CoA + 4-hydroxybenzoyl-acetyl-CoA ⇌ acetyl-CoA(4-) + 4-hydroxybenzoyl-CoA(4-)  (intracellular)
   Genes: MetaCyc_GI2Q_2171_MONOMER or MetaCyc_GI2Q_2844_MONOMER

480. MNXR63113_i, EC 2.3.1.16
   CoA + 3-oxodecanoyl-CoA ⇌ acetyl-CoA(4-) + octanoyl-CoA(4-)  (intracellular)
   Genes: MetaCyc_GI2Q_2171_MONOMER or MetaCyc_GI2Q_2844_MONOMER

481. MNXR61853_i, EC 2.3.1.169
   CoA + a [methyl-Co(III) corrinoid Fe-S protein] + carbon monoxide ⇌ acetyl-CoA(4-) + a [Co(I) corrinoid Fe-S protein]  (intracellular)
   Genes: MetaCyc_GI2Q_12_MONOMER

482. MNXR61995_i, EC 2.3.1.16
   CoA + 3-oxo-fatty acyl-CoA(4-) ⇌ acetyl-CoA(4-) + a 2,3,4-saturated fatty acyl CoA  (intracellular)
   Genes: MetaCyc_GI2Q_2171_MONOMER or MetaCyc_GI2Q_2844_MONOMER

483. MNXR22325_i, EC 2.3.1.16
   CoA + 3,22-dioxochol-4-en-24-oyl-CoA ⇌ acetyl-CoA(4-) + 3-oxo-23,24-bisnorchol-4-en-22-oyl-CoA  (intracellular)
   Genes: MetaCyc_GI2Q_2171_MONOMER or MetaCyc_GI2Q_2844_MONOMER

484. MNXR62627_i, EC 2.3.1.16
   CoA + 3-oxohexanoyl-CoA ⇌ acetyl-CoA(4-) + butanoyl-CoA  (intracellular)
   Genes: MetaCyc_GI2Q_2171_MONOMER

485. MNXR63213_i, EC 2.3.1.174
   CoA + 3-oxoadipyl-CoA(5-) ⇌ acetyl-CoA(4-) + succinyl-CoA  (intracellular)
   Genes: MetaCyc_GI2Q_2844_MONOMER

486. MNXR64187_i, EC 6.2.1.5
   ADP + phosphate + succinyl-CoA ⇌ CoA + succinate(2-) + ATP  (intracellular)
   Genes: MetaCyc_GI2Q_73_MONOMER or MetaCyc_GI2Q_3247_MONOMER

487. MNXR64188_i, EC 6.2.1.4
   H(+) + CoA + succinate(2-) + GTP ⇌ GDP(2-) + phosphate + succinyl-CoA  (intracellular)
   Genes: MetaCyc_GI2Q_73_MONOMER or MetaCyc_GI2Q_3247_MONOMER

488. MNXR61631_i, EC 2.8.3.6
   3-oxoadipate + succinyl-CoA ⇌ 3-oxoadipyl-CoA(5-) + succinate(2-)  (intracellular)
   Genes: MetaCyc_GI2Q_2843_MONOMER or MetaCyc_GI2Q_3192_MONOMER or MetaCyc_GI2Q_3193_MONOMER

489. MNXR61630_i, EC 2.8.3.5
   3-oxo monocarboxylic acid + succinyl-CoA ⇌ 3-oxo-fatty acyl-CoA(4-) + succinate(2-)  (intracellular)
   Genes: MetaCyc_GI2Q_1652_MONOMER or MetaCyc_GI2Q_1653_MONOMER

490. MNXR61444_i, EC 1.1.1.211, 1.1.1.35
   H(+) + NADH(2-) + 3-oxo-fatty acyl-CoA(4-) ⇌ a (3S)-3-hydroxyacyl-CoA + NAD(+)  (intracellular)
   Genes: MetaCyc_GI2Q_323_MONOMER

491. MNXR20609_i, EC 5.1.2.3
   a (3R)-3-hydroxyacyl-CoA ⇌ a (3S)-3-hydroxyacyl-CoA  (intracellular)
   Genes: MetaCyc_GI2Q_2172_MONOMER

492. MNXR20333_i, EC 4.2.1.17, 4.2.1.74
   H2O + a trans-2-enoyl-CoA ⇌ a (3S)-3-hydroxyacyl-CoA  (intracellular)
   Genes: MetaCyc_GI2Q_773_MONOMER or MetaCyc_GI2Q_1614_MONOMER or MetaCyc_GI2Q_2510_MONOMER or MetaCyc_GI2Q_3550_MONOMER

493. MNXR23954_i, EC 1.3.1.9
   H(+) + NADH(2-) + a trans hexadecenoyl-[acp] ⇌ a palmitoyl-[acp] + NAD(+)  (intracellular)

494. MNXR23883_i, EC 1.3.1.39
   H(+) + NADPH + a trans hexadecenoyl-[acp] ⇌ a palmitoyl-[acp] + NADP(+)  (intracellular)

495. RXN3O-5293
   a stearoyl-[acp] + NADP(+) ⇌ a trans-octadec-2-enoyl-[acp] + NADPH + H(+)  (intracellular)

496. MNXR20331_i, EC 1.3.1.10
   H(+) + a trans-2-enoyl-[acyl-carrier protein] + NADPH ⇌ NADP(+) + a 2,3,4-saturated fatty acyl-[acp]  (intracellular)

497. MNXR20330_i, EC 1.3.1.9
   H(+) + NADH(2-) + a trans-2-enoyl-[acyl-carrier protein] ⇌ a 2,3,4-saturated fatty acyl-[acp] + NAD(+)  (intracellular)

498. MNXR37719_i, EC 1.5.1.-
   5,6,7,8-tetrahydrobiopterin + NAD(+) ⇌ H(+) + NADH(2-) + 7,8-dihydrobiopterin  (intracellular)

499. MNXR37718_i, EC 4.2.1.96
   4a-hydroxytetrahydrobiopterin ⇌ H2O + 7,8-dihydrobiopterin  (intracellular)
   Genes: MetaCyc_GI2Q_854_MONOMER

500. MNXR22348_i
   NADH(2-) + H2O ⇌ (6S)-6beta-hydroxy-1,4,5,6-tetrahydronicotinamide adenine dinucleotide  (intracellular)

501. MNXR22349_i
   NADH(2-) + H2O ⇌ (6R)-6beta-hydroxy-1,4,5,6-tetrahydronicotinamide adenine dinucleotide  (intracellular)

502. MNXR9877_i, EC 3.6.1.18, 3.6.1.22, 3.6.1.9
   2 H(+) + AMP + NMNH ⇌ NADH(2-) + H2O  (intracellular)
   Genes: MetaCyc_GI2Q_1727_MONOMER

503. MNXR22320_i, EC 1.1.1.35
   H(+) + NADH(2-) + 3,24-dioxocholest-4-en-26-oyl-CoA ⇌ NAD(+) + 24-hydroxy-3-oxocholest-4-en-26-oyl-CoA  (intracellular)
   Genes: MetaCyc_GI2Q_323_MONOMER

504. MNXR22324_i, EC 1.1.1.35
   H(+) + NADH(2-) + 3,22-dioxochol-4-en-24-oyl-CoA ⇌ NAD(+) + 22-hydroxy-3-oxochol-4-en-24-oyl-CoA  (intracellular)
   Genes: MetaCyc_GI2Q_323_MONOMER

505. MNXR61882_i, EC 1.1.1.90
   H(+) + NADH(2-) + an aromatic aldehyde ⇌ phenol + NAD(+)  (intracellular)
   Genes: MetaCyc_GI2Q_949_MONOMER or MetaCyc_GI2Q_2532_MONOMER

506. aryl-sulfate sulfohydrolase, EC 3.1.6.1
   H(+) + phenol + sulfate ⇌ aryl sulfate + H2O  (intracellular)
   Genes: MetaCyc_GI2Q_4111_MONOMER or MetaCyc_GI2Q_1068_MONOMER or MetaCyc_GI2Q_2547_MONOMER
   KEGG R01243

507. MNXR22345_i, EC 1.1.1.35
   H(+) + NADH(2-) + 3-[(3aS,4S,5R,7aS)-5-hydroxy-7a-methyl-1-oxo-octahydro-1H-inden-4-yl]-3-oxopropanoyl-CoA ⇌ NAD(+) + 3-[(3aS,4S,5R,7aS)-5-hydroxy-7a-methyl-1-oxo-octahydro-1H-inden-4-yl]-3-hydroxypropanoyl-CoA  (intracellular)
   Genes: MetaCyc_GI2Q_323_MONOMER

508. MNXR22344_i, EC 4.2.1.-
   H2O + (2E)-3-[(3aS,4S,5R,7aS)-5-hydroxy-7a-methyl-1-oxo-octahydro-1H-inden-4-yl]prop-2-enoyl-CoA ⇌ 3-[(3aS,4S,5R,7aS)-5-hydroxy-7a-methyl-1-oxo-octahydro-1H-inden-4-yl]-3-hydroxypropanoyl-CoA  (intracellular)

509. MNXR21331_i, EC 1.1.1.35
   H(+) + NADH(2-) + 4-hydroxybenzoyl-acetyl-CoA ⇌ 3-(4-hydroxyphenyl)-3-hydroxy-propionyl-CoA + NAD(+)  (intracellular)
   Genes: MetaCyc_GI2Q_323_MONOMER

510. MNXR21330_i, EC 4.2.1.17
   H2O + 4-coumaroyl-CoA ⇌ 3-(4-hydroxyphenyl)-3-hydroxy-propionyl-CoA  (intracellular)
   Genes: MetaCyc_GI2Q_773_MONOMER or MetaCyc_GI2Q_1614_MONOMER or MetaCyc_GI2Q_2510_MONOMER or MetaCyc_GI2Q_3550_MONOMER

511. MNXR62629_i, EC 1.1.1.35
   H(+) + NADH(2-) + 3-oxohexanoyl-CoA ⇌ (S)-3-hydroxyhexanoyl-CoA + NAD(+)  (intracellular)

512. beta-carotene,NADH:oxygen oxidoreductase (3,3'-hydroxylating), EC 1.14.13.129
   2 H2O + zeaxanthin + 2 NAD(+) ⇌ 2 H(+) + 2 NADH(2-) + 2 dioxygen + all-trans-beta-carotene  (intracellular)
   Genes: MetaCyc_GI2Q_3944_MONOMER
   KEGG R09747